A KEGG organism pathway
Organism: Varunaivibrio sulfuroxidans (Prokaryotes > Bacteria > Alphaproteobacteria > Varunaivibrio)
The steps and any description are KEGG's general ones. This genome's genes are matched to them by orthology.

Reaction sequence 1
1) D-Fructose 6-phosphate => D-Glucosamine 6-phosphate. L-Glutamine + D-Fructose 6-phosphate <=> L-Glutamate + D-Glucosamine 6-phosphate (R00768, EC 2.6.1.16). Catalysed by glutamine---fructose-6-phosphate transaminase (isomerizing): glmS (P3M64_07555).
2) D-Glucosamine 6-phosphate => alpha-D-Glucosamine 1-phosphate. alpha-D-Glucosamine 1-phosphate <=> D-Glucosamine 6-phosphate (R02060, EC 5.4.2.10). Catalysed by phosphoglucosamine mutase: glmM (P3M64_05305).
3) alpha-D-Glucosamine 1-phosphate => N-Acetyl-alpha-D-glucosamine 1-phosphate. Acetyl-CoA + alpha-D-Glucosamine 1-phosphate <=> CoA + N-Acetyl-alpha-D-glucosamine 1-phosphate (R05332, EC 2.3.1.157). Catalysed by bifunctional UDP-N-acetylglucosamine pyrophosphorylase / glucosamine-1-phosphate N-acetyltransferase: glmU (P3M64_07560).
4) N-Acetyl-alpha-D-glucosamine 1-phosphate => UDP-N-acetyl-alpha-D-glucosamine. UTP + N-Acetyl-alpha-D-glucosamine 1-phosphate <=> Diphosphate + UDP-N-acetyl-alpha-D-glucosamine (R00416, EC 2.7.7.23). Catalysed by bifunctional UDP-N-acetylglucosamine pyrophosphorylase / glucosamine-1-phosphate N-acetyltransferase: glmU.
5) UDP-N-acetyl-alpha-D-glucosamine => UDP-N-acetyl-3-(1-carboxyvinyl)-D-glucosamine. Phosphoenolpyruvate + UDP-N-acetyl-alpha-D-glucosamine <=> UDP-N-acetyl-3-(1-carboxyvinyl)-D-glucosamine + Orthophosphate (R00660, EC 2.5.1.7). Catalysed by UDP-N-acetylglucosamine 1-carboxyvinyltransferase: murA (P3M64_00400).
6) UDP-N-acetyl-3-(1-carboxyvinyl)-D-glucosamine => UDP-N-acetylmuramate. UDP-N-acetylmuramate + NAD+ <=> UDP-N-acetyl-3-(1-carboxyvinyl)-D-glucosamine + NADH + H+ (R03191, EC 1.3.1.98). Catalysed by UDP-N-acetylmuramate dehydrogenase: murB (P3M64_13440). Alternatively: UDP-N-acetylmuramate + NADP+ <=> UDP-N-acetyl-3-(1-carboxyvinyl)-D-glucosamine + NADPH + H+ (R03192, EC 1.3.1.98). Catalysed by UDP-N-acetylmuramate dehydrogenase: murB.

Reaction sequence 2
1) Sedoheptulose 7-phosphate <=> D-glycero-beta-D-manno-Heptose 7-phosphate (R05645, EC 5.3.1.28). Catalysed by D-sedoheptulose 7-phosphate isomerase: P3M64_08835.
2) D-glycero-beta-D-manno-Heptose 7-phosphate => D-glycero-beta-D-manno-Heptose 1,7-bisphosphate. ATP + D-glycero-beta-D-manno-Heptose 7-phosphate <=> ADP + D-glycero-beta-D-manno-Heptose 1,7-bisphosphate (R05646, EC 2.7.1.167). Catalysed by D-beta-D-heptose 7-phosphate kinase / D-beta-D-heptose 1-phosphate adenosyltransferase: rfaE1 (P3M64_07940).
3) D-glycero-beta-D-manno-Heptose 1,7-bisphosphate => D-glycero-beta-D-manno-Heptose 1-phosphate. D-glycero-beta-D-manno-Heptose 1,7-bisphosphate + H2O <=> D-glycero-beta-D-manno-Heptose 1-phosphate + Orthophosphate (R05647, EC 3.1.3.82). Catalysed by D-glycero-D-manno-heptose 1,7-bisphosphate phosphatase: P3M64_03835.
4) D-glycero-beta-D-manno-Heptose 1-phosphate => ADP-D-glycero-beta-D-manno-heptose. ATP + D-glycero-beta-D-manno-Heptose 1-phosphate <=> Diphosphate + ADP-D-glycero-beta-D-manno-heptose (R05644, EC 2.7.7.70). Catalysed by D-beta-D-heptose 7-phosphate kinase / D-beta-D-heptose 1-phosphate adenosyltransferase: rfaE1.
5) ADP-D-glycero-beta-D-manno-heptose <=> ADP-L-glycero-beta-D-manno-heptose (R05176, EC 5.1.3.20). Catalysed by ADP-L-glycero-D-manno-heptose 6-epimerase: rfaD (P3M64_04800).

Reaction sequence 3
1) D-Ribulose 5-phosphate => D-Arabinose 5-phosphate. D-Arabinose 5-phosphate <=> D-Ribulose 5-phosphate (R01530, EC 5.3.1.13). Catalysed by arabinose-5-phosphate isomerase: P3M64_09905.
2) D-Arabinose 5-phosphate => 3-Deoxy-D-manno-octulosonate 8-phosphate. 3-Deoxy-D-manno-octulosonate 8-phosphate + Orthophosphate <=> Phosphoenolpyruvate + D-Arabinose 5-phosphate + H2O (R03254, EC 2.5.1.55). Catalysed by 2-dehydro-3-deoxyphosphooctonate aldolase (KDO 8-P synthase): kdsA (P3M64_03030).
3) 3-Deoxy-D-manno-octulosonate 8-phosphate => 3-Deoxy-D-manno-octulosonate. 3-Deoxy-D-manno-octulosonate 8-phosphate + H2O <=> 3-Deoxy-D-manno-octulosonate + Orthophosphate (R03350, EC 3.1.3.45). Catalysed by 3-deoxy-D-manno-octulosonate 8-phosphate phosphatase (KDO 8-P phosphatase): P3M64_03765.
4) 3-Deoxy-D-manno-octulosonate => CMP-3-deoxy-D-manno-octulosonate. CTP + 3-Deoxy-D-manno-octulosonate <=> Diphosphate + CMP-3-deoxy-D-manno-octulosonate (R03351, EC 2.7.7.38). Catalysed by 3-deoxy-manno-octulosonate cytidylyltransferase (CMP-KDO synthetase): P3M64_08430.

Reaction sequence 4
1) UDP-glucose => UDP-glucuronate. UDP-glucose + H2O + 2 NAD+ <=> UDP-glucuronate + 2 NADH + 2 H+ (R00286, EC 1.1.1.22). Catalysed by UDPglucose 6-dehydrogenase: P3M64_01700.
2) UDP-glucuronate <=> UDP-D-galacturonate (R01385, EC 5.1.3.6). Catalysed by UDP-glucuronate 4-epimerase: P3M64_08700.

Reaction sequence 5 (genes listed for only part of it)
1) D-Glucose 1-phosphate => CDP-glucose. CTP + D-Glucose 1-phosphate <=> Diphosphate + CDP-glucose (R00956, EC 2.7.7.33). Catalysed by glucose-1-phosphate cytidylyltransferase: rfbF (P3M64_08705).
2) CDP-glucose => CDP-4-dehydro-6-deoxy-D-glucose. CDP-glucose <=> CDP-4-dehydro-6-deoxy-D-glucose + H2O (R02426, EC 4.2.1.45). Catalysed by CDP-glucose 4,6-dehydratase: rfbG (P3M64_08665).
3) CDP-4-dehydro-6-deoxy-D-glucose => CDP-4-dehydro-3,6-dideoxy-D-glucose. CDP-4-dehydro-3,6-dideoxy-D-glucose + NAD+ + H2O <=> CDP-4-dehydro-6-deoxy-D-glucose + NADH + H+ (R03391, EC 1.17.1.1). Catalysed by CDP-4-dehydro-6-deoxyglucose reductase, E3: P3M64_00730. Alternatively: CDP-4-dehydro-3,6-dideoxy-D-glucose + NADP+ + H2O <=> CDP-4-dehydro-6-deoxy-D-glucose + NADPH + H+ (R03392, EC 1.17.1.1). Catalysed by CDP-4-dehydro-6-deoxyglucose reductase, E3: P3M64_00730.
4) CDP-4-dehydro-3,6-dideoxy-D-glucose => CDP-abequose. Reaction R08711. No gene is listed for this step.

Reaction sequence 6 (genes listed for only part of it)
1) 1,6-Anhydro-N-acetyl-beta-muramate => N-Acetylmuramic acid 6-phosphate. ATP + 1,6-Anhydro-N-acetyl-beta-muramate + H2O <=> ADP + N-Acetylmuramic acid 6-phosphate (R12755, EC 2.7.1.170). Catalysed by anhydro-N-acetylmuramic acid kinase: P3M64_13270.
2) N-Acetylmuramic acid 6-phosphate => N-Acetylmuramate. Reaction R11785. No gene is listed for this step.
3) N-Acetylmuramate => N-Acetylmuramic acid alpha-1-phosphate. N-Acetylmuramate + ATP <=> N-Acetylmuramic acid alpha-1-phosphate + ADP (R11024, EC 2.7.1.221). Catalysed by N-acetylmuramate 1-kinase: P3M64_07365.
4) N-Acetylmuramic acid alpha-1-phosphate => UDP-N-acetylmuramate. N-Acetylmuramic acid alpha-1-phosphate + UTP <=> UDP-N-acetylmuramate + Diphosphate (R11025, EC 2.7.7.99). Catalysed by N-acetyl-alpha-D-muramate 1-phosphate uridylyltransferase: P3M64_07370.

Reaction sequence 7 (genes listed for only part of it)
1) Sedoheptulose 7-phosphate <=> D-glycero-alpha-D-manno-Heptose 7-phosphate (R09769, EC 5.3.1.28). Catalysed by D-sedoheptulose 7-phosphate isomerase: P3M64_08835.
2) D-glycero-alpha-D-manno-Heptose 7-phosphate => D-glycero-alpha-D-manno-Heptose 1,7-bisphosphate. Reaction R09770. No gene is listed for this step.
3) D-glycero-alpha-D-manno-Heptose 1,7-bisphosphate => D-glycero-alpha-D-manno-Heptose 1-phosphate. D-glycero-alpha-D-manno-Heptose 1,7-bisphosphate + H2O <=> D-glycero-alpha-D-manno-Heptose 1-phosphate + Orthophosphate (R09771, EC 3.1.3.83). Catalysed by D-glycero-D-manno-heptose 1,7-bisphosphate phosphatase: P3M64_03835.
4) D-glycero-alpha-D-manno-Heptose 1-phosphate => GDP-D-glycero-alpha-D-manno-heptose. Reaction R09772. No gene is listed for this step.

Reaction sequence 8 (genes listed for only part of it)
1) UDP-N-acetyl-alpha-D-glucosamine => UDP-N-acetyl-2-amino-2-deoxy-D-glucuronate. UDP-N-acetyl-alpha-D-glucosamine + 2 NAD+ + H2O <=> UDP-N-acetyl-2-amino-2-deoxy-D-glucuronate + 2 NADH + 2 H+ (R00421, EC 1.1.1.136). Catalysed by UDP-N-acetyl-D-glucosamine/UDP-N-acetyl-D-galactosamine dehydrogenase: P3M64_09960.
2) UDP-N-acetyl-2-amino-2-deoxy-D-glucuronate <=> UDP-N-acetyl-D-galactosaminuronic acid. Reaction R08706. No gene is listed for this step.
3) From the substrate of step 1: UDP-N-acetyl-alpha-D-glucosamine <=> UDP-N-acetyl-D-galactosamine. Reaction R00418. No gene is listed for this step.
4) UDP-N-acetyl-D-galactosamine => UDP-N-acetyl-D-galactosaminuronic acid. UDP-N-acetyl-D-galactosamine + 2 NAD+ + H2O <=> UDP-N-acetyl-D-galactosaminuronic acid + 2 NADH + 2 H+ (R06894, EC 1.1.1.-). Catalysed by UDP-N-acetyl-D-glucosamine/UDP-N-acetyl-D-galactosamine dehydrogenase: P3M64_09960.

Further reactions
  UDP-N-acetyl-alpha-D-glucosamine => UDP-2-acetamido-2,6-dideoxy-beta-L-arabino-hexos-4-ulose. UDP-N-acetyl-alpha-D-glucosamine <=> UDP-2-acetamido-2,6-dideoxy-beta-L-arabino-hexos-4-ulose + H2O (R09697, EC 4.2.1.115). Catalysed by UDP-N-acetylglucosamine 4,6-dehydratase: pseB (P3M64_06130).
  D-Mannose 6-phosphate <=> D-Mannose 1-phosphate (R01818, EC 5.4.2.8). Catalysed by phosphomannomutase: P3M64_01705.
  dTDP-4-oxo-6-deoxy-D-glucose <=> dTDP-4-dehydro-beta-L-rhamnose (R06514, EC 5.1.3.13). Catalysed by dTDP-4-dehydrorhamnose 3,5-epimerase: rfbC (P3M64_08655).
  D-Glucose 1-phosphate => UDP-glucose. UTP + D-Glucose 1-phosphate <=> Diphosphate + UDP-glucose (R00289, EC 2.7.7.9). Catalysed by UTP--glucose-1-phosphate uridylyltransferase: galU (P3M64_01695).
  UDP-glucose <=> UDP-alpha-D-galactose (R00291, EC 5.1.3.2). Catalysed by UDP-glucose 4-epimerase: P3M64_10025.
  alpha-D-Glucose 6-phosphate <=> D-Fructose 6-phosphate (R13199, EC 5.3.1.9). Catalysed by glucose-6-phosphate isomerase: P3M64_10730.
  N-Acetyl-D-glucosamine => N-Acetyl-alpha-D-glucosamine 1-phosphate. N-Acetyl-D-glucosamine + ATP <=> N-Acetyl-alpha-D-glucosamine 1-phosphate + ADP (R08968, EC 2.7.1.162, 2.7.1.-). Catalysed by N-acetylmuramate 1-kinase: P3M64_07365.
  D-Fructose => D-Fructose 6-phosphate. ATP + D-Fructose <=> ADP + D-Fructose 6-phosphate (R00760, EC 2.7.1.4). Catalysed by fructokinase: P3M64_00835, P3M64_13580.

The pathway described above: Biosynthesis of nucleotide sugars - Varunaivibrio sulfuroxidans
KEGG pathway vsu01250
Class: Pathway map

Modules complete in this genome
  CMP-KDO biosynthesis, ribulose-5P => CMP-KDO (M00063)
  ADP-LDmanHep biosynthesis, sedoheptulose-7P => ADP-LDmanHep (M00064)
  UDP-GlcNAc biosynthesis, prokaryotes, Fru-6P => UDP-GlcNAc (M00909)
  UDP-MurNAc biosynthesis, Fru-6P => UDP-MurNAc (M00995)
  UDP-GlcA/GalA biosynthesis, UDP-Glc => UDP-GlcA => UDP-GalA (M00999)
